Cardiolipin Biosynthesis CL(i-16:0/a-17:0/23:0/i-24:0) (SMP0422763, PW436141)

Organism: Mus musculus
Category: Metabolite Pathway / Metabolic
Propagated by homology from PW375043

Summary
Cardiolipin (CL) is an important component of the inner mitochondrial membrane where it constitutes about 20% of the total lipid composition. It is essential for the optimal function of numerous enzymes that are involved in mitochondrial energy metabolism (Wikipedia). Cardiolipin biosynthesis occurs mainly in the mitochondria, but there also exists an alternative synthesis route for CDP-diacylglycerol that takes place in the endoplasmic reticulum. This second route may supplement this pathway. All membrane-localized enzymes are coloured dark green in the image. First, dihydroxyacetone phosphate (or glycerone phosphate) from glycolysis is used by the cytosolic enzyme glycerol-3-phosphate dehydrogenase [NAD(+)] to synthesize sn-glycerol 3-phosphate. Second, the mitochondrial outer membrane enzyme glycerol-3-phosphate acyltransferase esterifies an acyl-group to the sn-1 position of sn-glycerol 3-phosphate to form 1-acyl-sn-glycerol 3-phosphate (lysophosphatidic acid or LPA). Third, the enzyme 1-acyl-sn-glycerol-3-phosphate acyltransferase converts LPA into phosphatidic acid (PA or 1,2-diacyl-sn-glycerol 3-phosphate) by esterifying an acyl-group to the sn-2 position of the glycerol backbone. PA is then transferred to the inner mitochondrial membrane to continue cardiolipin synthesis. Fourth, magnesium-dependent phosphatidate cytidylyltransferase catalyzes the conversion of PA into CDP-diacylglycerol. Fifth, CDP-diacylglycerol--glycerol-3-phosphate 3-phosphatidyltransferase synthesizes phosphatidylglycerophosphate (PGP). Sixth, phosphatidylglycerophosphatase and protein-tyrosine phosphatase dephosphorylates PGP to form phosphatidylglycerol (PG). Last, cardiolipin synthase catalyzes the synthesis of cardiolipin by transferring a phosphatidyl group from a second CDP-diacylglycerol to PG. It requires a divalent metal cation cofactor.

Reactions among these elements
1. Dihydroxyacetone phosphate + NADH => Glycerol 3-phosphate + NAD; catalysed by Glycerol-3-phosphate dehydrogenase [NAD(+)], cytoplasmic (Gpd1)

Proteins
Glycerol-3-phosphate dehydrogenase [NAD(+)], cytoplasmic (Gpd1, P13707); Glycerol-3-phosphate dehydrogenase [NAD(+)], cytoplasmic (Gpd1, Q5DTS5); 1-Acyl-sn-glycerol-3-phosphate acyltransferase epsilon (Agpat5, Q9D1E8); 1-acyl-sn-glycerol-3-phosphate acyltransferase epsilon (Agpat5, Q8CGN6); Phosphatidate cytidylyltransferase 2 (Cds2, Q99L43); Phosphatidate cytidylyltransferase 2 (Cds2, Q6NSU1); CDP-diacylglycerol--glycerol-3-phosphate 3-phosphatidyltransferase, mitochondrial (Pgs1, Q8BHF7); CDP-diacylglycerol--glycerol-3-phosphate 3-phosphatidyltransferase, mitochondrial (Pgs1, Q8R4R7); Phosphatidylglycerophosphatase and protein-tyrosine phosphatase 1 (Ptpmt1, Q66GT5); Phosphatidylglycerophosphatase and protein-tyrosine phosphatase 1 (Ptpmt1, Q9D622); Glycerol-3-phosphate acyltransferase; Cardiolipin synthase

Genes in the diagram
Gpam, Crls1

Metabolites
Anteisoheptadecanoyl-CoA; CDP-DG(i-16:0/a-17:0); Coenzyme A; Cytidine monophosphate; Cytidine triphosphate; Dihydroxyacetone phosphate; Glycerol 3-phosphate; Hydrogen Ion; Isohexadecanoyl-CoA; NAD; NADH; PG(16:0/16:0); Phosphate; Pyrophosphate; Water

References
PMID 3027100, PMID 3755721, PMID 3015943, PMID 1721057, PMID 16682971, PMID 16141072